Vitamin B6 metabolism in Clostridium sporogenes ATCC 15579
Subsystem of AGORA2 Clostridium sporogenes ATCC 15579, a genome-scale metabolic model of Clostridium sporogenes ATCC 15579, version 2.01. It holds 8 reactions and 9 genes.

1. Erythrose 4-phosphate dehydrogenase, EC 1.2.1.72
   D-Erythrose 4-phosphate + H2O + NAD+ <-> 4-Phospho-D-erythronate + 2 H+ + NADH  (cytosol)
   Genes: 6666666.58973.peg.692 or 6666666.58973.peg.1756
   MetaNetX MNXR1822

2. Pyridoxine biosynthesis glutamine amidotransferase, EC 2.4.2.-
   Glyceraldehyde 3-phosphate + L-glutamine + D-ribulose 5-phosphate(2-) -> L-glutamate + 3 H2O + H+ + phosphate + Pyridoxal 5-phosphate  (cytosol)
   Genes: 6666666.58973.peg.2134 or 6666666.58973.peg.2135
   MetaNetX MNXR79873

3. O-Phospho-4-hydroxy-L-threonine:2-oxoglutarate aminotransferase, EC 2.6.1.52
   L-glutamate + 2-Oxo-3-hydroxy-4-phosphobutanoate <-> 2-Oxoglutarate + O-Phospho-4-hydroxy-L-threonine  (cytosol)
   Genes: 6666666.58973.peg.1373
   MetaNetX MNXR32039

4. 4-Hydroxy-L-threonine synthase, EC 4.2.3.1
   H2O + O-Phospho-4-hydroxy-L-threonine -> 4-Hydroxy-L-threonine + phosphate  (cytosol)
   Genes: 6666666.58973.peg.3210
   MetaNetX MNXR239

5. NAD-dependent threonine 4-phosphate dehydrogenase, EC 1.1.1.262
   NAD+ + O-Phospho-4-hydroxy-L-threonine <-> 2-Amino-3-oxo-4-phosphonooxybutyrate + H+ + NADH  (cytosol)
   Genes: 6666666.58973.peg.2671
   MetaNetX MNXR85368

6. Pyridoxamine Kinase, EC 2.7.1.35
   ATP + Pyridoxamine -> ADP + H+ + Pyridoxamine 5-phosphate  (cytosol)
   Genes: 6666666.58973.peg.3480
   Rhea 25107; KEGG R02493; MetaNetX MNXR103357

7. Pyridoxal Kinase, EC 2.7.1.35
   ATP + Pyridoxal -> ADP + H+ + Pyridoxal 5-phosphate  (cytosol)
   Genes: 471871.7.2174_11.peg
   Rhea 10227; KEGG R00174; MetaNetX MNXR103361

8. Pyridoxine Kinase, EC 2.7.1.35
   ATP + Pyridoxine -> ADP + H+ + Pyridoxine 5-phosphate  (cytosol)
   Genes: 6666666.58973.peg.3480
   Rhea 25111; KEGG R01909; MetaNetX MNXR103362